Pantoea.dispersa_10_model (LanCong07/maize): Cofactor and Prosthetic Group Biosynthesis
Organism: Pantoea dispersa
32 reactions and 8 genes.
The model file names no subsystems; reactions are grouped by the subsystem or pathway that their identifiers have in BiGG, VMH, KEGG or MetaCyc, so a group may be only a fragment of its pathway.

- 5-amino-1-(5-phospho-D-ribosyl)imidazole + H2O + NAD+ → 4-Amino-2-methyl-5-phosphomethylpyrimidine + 2 Formate + 3 H+ + NADH in the cytosol. 4-amino-2-methyl-5-phosphomethylpyrimidine synthetase, encoded by bin2_SPAdes_re_assembly_contigs_fa_52. MetaNetX MNXR142626.
- 4-Amino-2-methyl-5-phosphomethylpyrimidine + ATP → 2-Methyl-4-amino-5-hydroxymethylpyrimidine diphosphate + ADP in the cytosol. Phosphomethylpyrimidine kinase (EC 2.7.4.7), no gene assigned. MetaNetX MNXR143305.
- 2-Methyl-4-amino-5-hydroxymethylpyrimidine diphosphate + 4-Methyl-5-(2-phosphoethyl)-thiazole + H+ → Diphosphate + Thiamin monophosphate in the cytosol. Thiamine-phosphate diphosphorylase (EC 2.5.1.3), no gene assigned. Rhea 22328, 22329; KEGG R03223; MetaNetX MNXR104908.
- ATP + Thiamin monophosphate → ADP + Thiamine diphosphate in the cytosol. Thiamine-phosphate kinase (EC 2.7.4.16), no gene assigned. Rhea 15913, 15914; KEGG R00617; MetaNetX MNXR104907.
- 2,3-dihydroxybenzoylserine + H2O → 2,3-Dihydroxybenzoate + L-Serine in the cytosol. 2 3 dihydroxybenzoylserine hydrolase, no gene assigned. MetaNetX MNXR97370.
- 2,3-Dihydroxybenzoate + ATP + H+ → (2,3-Dihydroxybenzoyl)adenylate + Diphosphate in the cytosol. 2,3-dihydroxybenzoate adenylate synthase (EC 2.7.7.58), no gene assigned. Rhea 20229, 20230; KEGG R01504; MetaNetX MNXR97369.
- 3 (2,3-Dihydroxybenzoyl)adenylate + 3 L-seryl-AMP → 6 AMP + Enterochelin + 10 H+ in the cytosol. Enterochelin synthase, no gene assigned. Rhea 28566, 28567; MetaNetX MNXR97933.
- ATP + H+ + L-Serine ⇌ Diphosphate + L-seryl-AMP in the cytosol. (L-seryl)adenylate synthase, encoded by bin2_SPAdes_re_assembly_contigs_fa_27. Rhea 28570, 28571; MetaNetX MNXR104332.
- H+ + O-Succinylbenzoyl-CoA → 1,4-dihydroxy-2-napthoyl-CoA + H2O in the cytosol. 1,4-dihydroxy-2-napthoyl-CoA synthase, no gene assigned. MetaNetX MNXR97412.
- 1,4-dihydroxy-2-napthoyl-CoA + H2O → CoA + 1,4-Dihydroxy-2-naphthoate + H+ in the cytosol. 1,4-dihydroxy-2-napthoyl-CoA thioesterase, encoded by bin2_SPAdes_re_assembly_contigs_fa_77. MetaNetX MNXR97413.
- 2-Dehydropantoate + H+ + NADPH → NADP+ + (R)-Pantoate in the cytosol. 2-dehydropantoate 2-reductase (EC 1.1.1.169), no gene assigned. Rhea 16233, 16234; KEGG R02472; MetaNetX MNXR97779.
- Beta-Alanine + ATP + (R)-Pantoate → AMP + H+ + (R)-Pantothenate + Diphosphate in the cytosol. Pantothenate synthase (EC 6.3.2.1), no gene assigned. Rhea 10912, 10913; KEGG R02473; MetaNetX MNXR102345.
- ATP + (R)-Pantothenate → D-4'-Phosphopantothenate + ADP + H+ in the cytosol. Pantothenate kinase (EC 2.7.1.33), encoded by bin2_SPAdes_re_assembly_contigs_fa_83. Rhea 16373, 16374; KEGG R03018; MetaNetX MNXR103050.
- Glyceraldehyde 3-phosphate + H+ + Pyruvate → CO2 + 1-deoxy-D-xylulose 5-phosphate in the cytosol. 1-deoxy-D-xylulose 5-phosphate synthase (EC 2.2.1.7), no gene assigned. Rhea 12605, 12606; KEGG R05636; MetaNetX MNXR97831.
- FADH2 + 2 Iron (Fe3+) → FAD + 2 Fe2+ + 2 H+ in the cytosol. Fe(III) reduction, no gene assigned. Rhea 30155, 30156; MetaNetX MNXR99524.
- Fe2+ + Protoporphyrin → 2 H+ + Protoheme in the cytosol. Ferrochelatase (EC 4.99.1.1), encoded by bin2_SPAdes_re_assembly_contigs_fa_73. Rhea 22584, 22585; KEGG R00310; MetaNetX MNXR99471.
- ATP + GDP → AMP + H+ + Guanosine 3',5'-bis(diphosphate) in the cytosol. GDP diphosphokinase (EC 2.7.6.5), encoded by bin2_SPAdes_re_assembly_contigs_fa_17 or bin2_SPAdes_re_assembly_contigs_fa_4. Rhea 28098, 28099; MetaNetX MNXR100088.
- H2O + Guanosine 3',5'-bis(diphosphate) → GDP + Diphosphate in the cytosol. Guanosine-3',5'-bis(diphosphate) 3'-diphosphatase (EC 3.1.7.2), encoded by bin2_SPAdes_re_assembly_contigs_fa_17 or bin2_SPAdes_re_assembly_contigs_fa_4. Rhea 14253, 14254; KEGG R00336; MetaNetX MNXR103109.
- Guanosine 3'-diphosphate 5'-triphosphate + H2O → GTP + Diphosphate in the cytosol. Guanosine 3'-diphosphate 5'-triphosphate 3'-diphosphatase (EC 3.1.7.2), encoded by bin2_SPAdes_re_assembly_contigs_fa_4. Rhea 33055, 33056; MetaNetX MNXR100094.
- Oxidized glutathione + H+ + NADPH ⇌ 2 Reduced glutathione + NADP+ in the cytosol. Glutathione oxidoreductase (EC 1.8.1.7), encoded by bin2_SPAdes_re_assembly_contigs_fa_75. Rhea 11740, 11741; KEGG R00115; MetaNetX MNXR100098.
- Reduced glutathione + H2O → Cys Gly + L-Glutamate in the periplasm. Glutathione hydralase (periplasmic) (EC 3.4.19.13), no gene assigned. Rhea 28807, 28808; KEGG R00494; MetaNetX MNXR100136.
- Isopentenyl diphosphate ⇌ Dimethylallyl diphosphate in the cytosol. Isopentenyl-diphosphate D-isomerase (EC 5.3.3.2), no gene assigned. Rhea 23284, 23285; KEGG R01123; MetaNetX MNXR100796.
- Dimethylallyl diphosphate + Isopentenyl diphosphate → Geranyl diphosphate + Diphosphate in the cytosol. Dimethylallyltranstransferase (EC 2.5.1.1), no gene assigned. Rhea 22408, 22409; KEGG R01658; MetaNetX MNXR97512.
- Geranyl diphosphate + Isopentenyl diphosphate → Farnesyl diphosphate + Diphosphate in the cytosol. Geranyltranstransferase (EC 2.5.1.10), no gene assigned. Rhea 19361, 19362; KEGG R02003; MetaNetX MNXR99634.
- Farnesyl diphosphate + 5 Isopentenyl diphosphate → All-trans-Octaprenyl diphosphate + 5 Diphosphate in the cytosol. Octaprenyl pyrophosphate synthase (EC 2.5.1.90), no gene assigned. Rhea 27798, 27799; KEGG R09248; MetaNetX MNXR102153.
- 2 5-Amino-4-oxopentanoate → 2 H2O + H+ + Porphobilinogen in the cytosol. Porphobilinogen synthase (EC 4.2.1.24), no gene assigned. Rhea 24064, 24065; KEGG R00036; MetaNetX MNXR103095.
- N-((R)-4-Phosphopantothenoyl)-L-cysteine + H+ → CO2 + Pantetheine 4'-phosphate in the cytosol. Phosphopantothenoylcysteine decarboxylase (EC 4.1.1.36), no gene assigned. Rhea 16793, 16794; KEGG R03269; MetaNetX MNXR103098.
- ATP + H+ + Pantetheine 4'-phosphate → Dephospho-CoA + Diphosphate in the cytosol. Pantetheine-phosphate adenylyltransferase (EC 2.7.7.3), no gene assigned. Rhea 19801, 19802; KEGG R03035; MetaNetX MNXR95892.
- Hydroxymethylbilane → H2O + Uroporphyrinogen III in the cytosol. Uroporphyrinogen-III synthase (EC 4.2.1.75), no gene assigned. Rhea 18965, 18966; KEGG R03165; MetaNetX MNXR105139.
- 4 H+ + Uroporphyrinogen III → 4 CO2 + Coproporphyrinogen III in the cytosol. Uroporphyrinogen decarboxylase (uroporphyrinogen III) (EC 4.1.1.37), no gene assigned. Rhea 19865, 19866; KEGG R03197; MetaNetX MNXR105140.
- Coproporphyrinogen III + 2 H+ + O2 → 2 CO2 + 2 H2O + Protoporphyrinogen IX in the cytosol. Coproporphyrinogen oxidase (O2 required) (EC 1.3.3.3), no gene assigned. Rhea 18257, 18258; KEGG R03220; MetaNetX MNXR96880.
- 1.5 O2 + Protoporphyrinogen IX → 3 H2O + Protoporphyrin in the cytosol. Protoporphyrinogen oxidase (aerobic) (EC 1.3.3.4), no gene assigned. MetaNetX MNXR103128.